O-Antigen nucleotide sugar biosynthesis - Burkholderia pseudomallei 668
KEGG pathway bpd00541
Organism: Burkholderia pseudomallei 668 (Prokaryotes > Bacteria > Betaproteobacteria > Burkholderia)
Derived from the reference map by orthology, which does not show that the pathway is active here.
Class: Metabolism > Glycan biosynthesis and metabolism

dTDP-L-Rha biosynthesis, Glc-1P => dTDP-L-Rha (module M00793, complete in this genome)
1) D-Glucose 1-phosphate => dTDP-glucose. dTTP + D-Glucose 1-phosphate <=> Diphosphate + dTDP-glucose (R02328, EC 2.7.7.24). Catalysed by glucose-1-phosphate thymidylyltransferase: rfbA (BURPS668_3103).
2) dTDP-glucose => dTDP-4-oxo-6-deoxy-D-glucose. dTDP-glucose <=> dTDP-4-oxo-6-deoxy-D-glucose + H2O (R06513, EC 4.2.1.46). Catalysed by dTDP-glucose 4,6-dehydratase: rfbB (BURPS668_3105).
3) dTDP-4-oxo-6-deoxy-D-glucose <=> dTDP-4-dehydro-beta-L-rhamnose (R06514, EC 5.1.3.13). Catalysed by dTDP-4-dehydrorhamnose 3,5-epimerase: rfbC (BURPS668_3102).
4) dTDP-4-dehydro-beta-L-rhamnose => dTDP-L-rhamnose. dTDP-L-rhamnose + NADP+ <=> dTDP-4-dehydro-beta-L-rhamnose + NADPH + H+ (R02777, EC 1.1.1.133). Catalysed by dTDP-4-dehydrorhamnose reductase: rfbD (BURPS668_3101).

GDP-D-Rha4N biosynthesis, Fru-6P => GDP-D-Rha4N (module M01006, complete in this genome)
1) D-Fructose 6-phosphate => D-Mannose 6-phosphate. D-Mannose 6-phosphate <=> D-Fructose 6-phosphate (R00772, EC 5.3.1.8). Catalysed by mannose-1-phosphate guanylyltransferase / mannose-6-phosphate isomerase: BURPS668_A2625, BURPS668_3258, BURPS668_0629.
2) D-Mannose 6-phosphate <=> D-Mannose 1-phosphate (R01818, EC 5.4.2.8). Catalysed by phosphomannomutase / phosphoglucomutase: BURPS668_3083.
3) D-Mannose 1-phosphate <=> GDP-mannose. GTP + D-Mannose 1-phosphate <=> Diphosphate + GDP-mannose (R00885, EC 2.7.7.13). Catalysed by mannose-1-phosphate guanylyltransferase / mannose-6-phosphate isomerase: BURPS668_A2625, BURPS668_3258, BURPS668_0629.
4) GDP-mannose => GDP-4-dehydro-6-deoxy-D-mannose. GDP-mannose <=> GDP-4-dehydro-6-deoxy-D-mannose + H2O (R00888, EC 4.2.1.47). Catalysed by GDPmannose 4,6-dehydratase: gmd (BURPS668_A2434).
5) GDP-4-dehydro-6-deoxy-D-mannose => GDP-4-amino-4,6-dideoxy-alpha-D-mannose. GDP-4-amino-4,6-dideoxy-alpha-D-mannose + 2-Oxoglutarate <=> GDP-4-dehydro-6-deoxy-D-mannose + L-Glutamate (R10460, EC 2.6.1.102). Catalysed by perosamine synthetase: BURPS668_A0666.

GDP-D-Rha biosynthesis, GDP-Man => GDP-D-Rha (module M01018, complete in this genome)
1) GDP-mannose => GDP-4-dehydro-6-deoxy-D-mannose. Reaction R00888 (gmd), as in step 4 of module M01006.
2) GDP-4-dehydro-6-deoxy-D-mannose => GDP-6-deoxy-D-mannose. GDP-6-deoxy-D-mannose + NAD+ <=> GDP-4-dehydro-6-deoxy-D-mannose + NADH + H+ (R03397, EC 1.1.1.281). Catalysed by GDP-4-dehydro-6-deoxy-D-mannose reductase: BURPS668_3244. Alternatively: GDP-6-deoxy-D-mannose + NADP+ <=> GDP-4-dehydro-6-deoxy-D-mannose + NADPH + H+ (R03399, EC 1.1.1.281). Catalysed by GDP-4-dehydro-6-deoxy-D-mannose reductase: BURPS668_3244.

GDP-6-deoxy-Tal biosynthesis, GDP-Man => GDP-6-deoxy-Tal (module M01019, complete in this genome)
1) GDP-mannose => GDP-4-dehydro-6-deoxy-D-mannose. Reaction R00888 (gmd), as in step 4 of module M01006.
2) GDP-4-dehydro-6-deoxy-D-mannose => GDP-6-deoxy-D-talose. GDP-6-deoxy-D-talose + NAD+ <=> GDP-4-dehydro-6-deoxy-D-mannose + NADH + H+ (R03396, EC 1.1.1.135). Catalysed by GDP-6-deoxy-D-talose 4-dehydrogenase: BURPS668_A2436. Alternatively: GDP-6-deoxy-D-talose + NADP+ <=> GDP-4-dehydro-6-deoxy-D-mannose + NADPH + H+ (R03398, EC 1.1.1.135). Catalysed by GDP-6-deoxy-D-talose 4-dehydrogenase: BURPS668_A2436.

CDP-Tyv biosynthesis, Glc-1P => CDP-Par => CDP-Tyv (module M01029, partly present)
1) D-Glucose 1-phosphate <=> CDP-glucose. CTP + D-Glucose 1-phosphate <=> Diphosphate + CDP-glucose (R00956, EC 2.7.7.33). Catalysed by glucose-1-phosphate cytidylyltransferase: rfbF (BURPS668_A0662).
2) CDP-glucose => CDP-4-dehydro-6-deoxy-D-glucose. CDP-glucose <=> CDP-4-dehydro-6-deoxy-D-glucose + H2O (R02426, EC 4.2.1.45). Catalysed by CDP-glucose 4,6-dehydratase: rfbG (BURPS668_A0663).
3) CDP-4-dehydro-6-deoxy-D-glucose => CDP-4-dehydro-3,6-dideoxy-D-glucose. CDP-4-dehydro-3,6-dideoxy-D-glucose + NAD+ + H2O <=> CDP-4-dehydro-6-deoxy-D-glucose + NADH + H+ (R03391, EC 1.17.1.1). Catalysed by CDP-4-dehydro-6-deoxyglucose reductase, E3: BURPS668_0990; CDP-4-dehydro-6-deoxyglucose reductase, E1: rfbH (BURPS668_A0664). Alternatively: CDP-4-dehydro-3,6-dideoxy-D-glucose + NADP+ + H2O <=> CDP-4-dehydro-6-deoxy-D-glucose + NADPH + H+ (R03392, EC 1.17.1.1). Catalysed by CDP-4-dehydro-6-deoxyglucose reductase, E3: BURPS668_0990; CDP-4-dehydro-6-deoxyglucose reductase, E1: rfbH.
4) CDP-4-dehydro-3,6-dideoxy-D-glucose => CDP-3,6-dideoxy-D-glucose. Reaction R04265. No gene is listed for this step.
5) CDP-3,6-dideoxy-D-glucose <=> CDP-3,6-dideoxy-D-mannose. Reaction R04266. No gene is listed for this step.

Further reactions
  UDP-glucose => UDP-glucuronate. UDP-glucose + H2O + 2 NAD+ <=> UDP-glucuronate + 2 NADH + 2 H+ (R00286, EC 1.1.1.22). Catalysed by UDPglucose 6-dehydrogenase: udg (BURPS668_A2622), rkpK (BURPS668_2878).
  UDP-N-acetyl-alpha-D-glucosamine <=> UDP-N-acetyl-D-mannosamine (R00420, EC 5.1.3.14). Catalysed by UDP-N-acetylglucosamine 2-epimerase (non-hydrolysing): BURPS668_A2901.
  D-Glucose 1-phosphate <=> UDP-glucose. UTP + D-Glucose 1-phosphate <=> Diphosphate + UDP-glucose (R00289, EC 2.7.7.9). Catalysed by UTP--glucose-1-phosphate uridylyltransferase: galU (BURPS668_A2422), galU (BURPS668_3209), galU (BURPS668_1668).
  N-Acetyl-alpha-D-glucosamine 1-phosphate => UDP-N-acetyl-alpha-D-glucosamine. UTP + N-Acetyl-alpha-D-glucosamine 1-phosphate <=> Diphosphate + UDP-N-acetyl-alpha-D-glucosamine (R00416, EC 2.7.7.23). Catalysed by bifunctional UDP-N-acetylglucosamine pyrophosphorylase / glucosamine-1-phosphate N-acetyltransferase: glmU (BURPS668_0324).

Other genes on the map
  galE (BURPS668_3087): UDP-glucose 4-epimerase [K01784; EC 5.1.3.2]

Modules complete in this genome
  CMP-KDO biosynthesis, ribulose-5P => CMP-KDO (M00063)
  ADP-LDmanHep biosynthesis, sedoheptulose-7P => ADP-LDmanHep (M00064)
  dTDP-L-Rha biosynthesis, Glc-1P => dTDP-L-Rha (M00793)
  GDP-DDmanHep biosynthesis, sedoheptulose-7P => GDP-DDmanHep (M01028)
  GDP-D-Rha4N biosynthesis, Fru-6P => GDP-D-Rha4N (M01006)
  GDP-D-Rha biosynthesis, GDP-Man => GDP-D-Rha (M01018)
  GDP-6-deoxy-Tal biosynthesis, GDP-Man => GDP-6-deoxy-Tal (M01019)
